Glyoxylate Metabolism in Escherichia coli (genome 562.16372)
Subsystem of BiGGr 562_16372, a genome-scale metabolic model of Escherichia coli (genome 562.16372). It holds 5 reactions and 4 genes.
The model file names no subsystems; reactions are grouped by the subsystem or pathway that their identifiers have in BiGG, VMH, KEGG or MetaCyc, so a group may be only a fragment of its pathway.

1. glycerate kinase (GLYCK), EC 2.7.1.31
   ATP(4-) + D-glycerate -> 3-phosphonato-D-glycerate(3-) + ADP(3-) + hydron  (cytosol)
   Genes: GLMKKJFH_00473
   Rhea 23516

2. glyoxalate carboligase (GLXCL), EC 4.1.1.47
   2 glyoxylate + hydron -> 2-hydroxy-3-oxopropanoate + carbon dioxide  (cytosol)
   Genes: GLMKKJFH_00467
   Rhea 10136

3. Glycolate dehydrogenase (NAD) (GLYCLTDx), EC 1.1.1.26, 1.1.1.29, 1.1.1.79
   glyoxylate + hydron + NADH(2-) -> glycolate + NAD(1-)  (cytosol)
   Genes: GLMKKJFH_03432 or GLMKKJFH_01039
   Rhea 18229

4. Glycolate dehydrogenase (NADP) (GLYCLTDy), EC 1.1.1.79
   glyoxylate + hydron + NADPH(4-) -> glycolate + NADP(3-)  (cytosol)
   Genes: GLMKKJFH_01039 or GLMKKJFH_03432
   Rhea 10992

5. Dehydroglycine Hydratase (DHGLYH)
   dehydroglycinate + water + hydron -> glyoxylate + ammonium  (cytosol)
   Genes: none (spontaneous)
   Rhea 33347